One subsystem of metabat1.59 (gzampieri/syntrophy), a genome-scale metabolic model of an organism or community that the file does not name: 3 reactions and 4 genes.
The model file names no subsystems; reactions are grouped by the subsystem or pathway that their identifiers have in BiGG, VMH, KEGG or MetaCyc, so a group may be only a fragment of its pathway.

1. (R)-Malate:NAD+ oxidoreductase (decarboxylating), EC 1.1.1.83
   NAD + D-Malate => CO2 + Pyruvate + NADH  (cytosol)
   Genes: metabat1_59__contig889_793 or metabat1_59__contig889_99

2. Butanoate:CoA ligase (AMP-forming), EC 6.2.1.3
   ATP + CoA + Butyrate => H+ + AMP + PPi + Butyryl-CoA  (cytosol)
   Genes: metabat1_59__contig889_1503

3. 3-Butyn-1-al:NAD+ oxidoreductase, EC 1.2.1.3, 1.1.1.70
   H2O + NAD + 3-Butyn-1-al <=> 2 H+ + NADH + 3-Butynoate  (cytosol)
   Genes: metabat1_59__contig889_1186

Subsystem: Butanoate metabolism